Aminosugar metabolism in an organism or community that the file does not name
Subsystem of Psychrobacter_sp_S40_bc35_testmultiplegenomes (TheMEMOLab/SalmonMicrobialGenomeAtlas_SMGA), a genome-scale metabolic model of an organism or community that the file does not name. It holds 5 reactions and 8 genes.

1. Hexosaminidase (AHEXASE3), EC 3.2.1.52
   N,N-diacetylchitobiose + Water <-> 2 N-acetyl-D-glucosamine  (cytosol)
   Genes: Psychrobacter_sp._S40_bc35__testmultiplegenomes.RAST.CDS.1424

2. Glutamine-Fructose-6-Phosphate Transaminase (GF6PTA), EC 2.6.1.16
   D-Fructose 6-phosphate + L-glutamine -> D-Glucosamine 6-phosphate + L-glutamate  (cytosol)
   Genes: Psychrobacter_sp._S40_bc35__testmultiplegenomes.RAST.CDS.852 or Psychrobacter_sp._S40_bc35__testmultiplegenomes.RAST.CDS.851

3. UDP-N-Acetylglucosamine Diphosphorylase (UAGDP), EC 2.7.7.23
   N-Acetyl-D-glucosamine 1-phosphate + proton + UTP -> Diphosphate + UDP-N-acetyl-alpha-D-glucosamine(2-)  (cytosol)
   Genes: Psychrobacter_sp._S40_bc35__testmultiplegenomes.RAST.CDS.849 and Psychrobacter_sp._S40_bc35__testmultiplegenomes.RAST.CDS.849

4. UDP-N-acetylglucosamine acyltransferase (UAGAAT), EC 2.3.1.129
   (R)-3-Hydroxytetradecanoyl-[acyl-carrier protein] + UDP-N-acetyl-alpha-D-glucosamine(2-) <-> acyl carrier protein + UDP-3-O-(3-hydroxytetradecanoyl)-N-acetylglucosamine  (cytosol)
   Genes: Psychrobacter_sp._S40_bc35__testmultiplegenomes.RAST.CDS.48 or Psychrobacter_sp._S40_bc35__testmultiplegenomes.RAST.CDS.1725

5. UDP-N-acetylglucosamine 1-carboxyvinyltransferase (EC 2.5.1.7) (UAGCVT_r)
   Phosphoenolpyruvate + UDP-N-acetyl-alpha-D-glucosamine(2-) <-> hydrogenphosphate + UDP-N-acetyl-3-O-(1-carboxyvinyl)-D-glucosamine  (cytosol)
   Genes: Psychrobacter_sp._S40_bc35__testmultiplegenomes.RAST.CDS.580 or Psychrobacter_sp._S40_bc35__testmultiplegenomes.RAST.CDS.581